# ABC transporters - Chlamydia muridarum Nigg3 CMUT3-5
KEGG pathway cmz02010
Organism: Chlamydia muridarum Nigg3 CMUT3-5 (Prokaryotes > Bacteria > Chlamydiota > Chlamydia)
Derived from the reference map by orthology, which does not show that the pathway is active here.
Class: Environmental Information Processing > Membrane transport

The ATP-binding cassette (ABC) transporters form one of the largest known protein families, and are widespread in bacteria, archaea, and eukaryotes. They couple ATP hydrolysis to active transport of a wide variety of substrates such as ions, sugars, lipids, sterols, peptides, proteins, and drugs. The structure of a prokaryotic ABC transporter usually consists of three components; typically two integral membrane proteins each having six transmembrane segments, two peripheral proteins that bind and hydrolyze ATP, and a periplasmic (or lipoprotein) substrate-binding protein. Many of the genes for the three components form operons as in fact observed in many bacterial and archaeal genomes. On the other hand, in a typical eukaryotic ABC transporter, the membrane spanning protein and the ATP-binding protein are fused, forming a multi-domain protein with the membrane-spanning domain (MSD) and the nucleotide-binding domain (NBD).

Interactions and regulation (reference wiring, genes placed by orthology)
- Key: -> activation, -| inhibition, => induced expression, =| repressed expression, --- binding, -+- dissociation, ..> indirect effect, -/- lost interaction, ... state change.
- L-Arginine is linked to TAC_03465 [artJ] (relation type not given)
- Lipoprotein is linked to the complex of TAC_02230 [lolD] + TAC_02225 [lolC_E_F] (relation type not given)
- L-Arginine/L-Lysine/L-Histidine is linked to the complex of TAC_02095 [artQ] + TAC_02100 [artR] (relation type not given)
- Lipopolysaccharide is linked to the complex of TAC_00120 [lptB] + TAC_01195 [lptG] + TAC_01200 [lptF] (relation type not given)
- Oligopeptide is linked to the complex of TAC_02480 [oppF] + TAC_02485 [oppD] + TAC_02475 [oppC] + TAC_02470 [oppB] + TAC_02465 [oppA] (relation type not given)
- Zinc cation is linked to the complex of TAC_03660 [znuC] + TAC_03665 [znuB] + TAC_03655 [znuA] (relation type not given)
- Zinc cation/Manganese/Fe2+ is linked to the complex of TAC_01790 [troB] + TAC_01800 [troD] + TAC_01795 [troC] + TAC_01785 [troA] (relation type not given)
- Biotin is linked to TAC_03355 [bioY] (relation type not given)
- Biotin is linked to TAC_03355 [bioY] (relation type not given)

Genes
- TAC_03355: biotin transport system substrate-specific component [K03523]
- TAC_00120: lipopolysaccharide export system ATP-binding protein [K06861; EC 7.5.2.5]
- TAC_01200: lipopolysaccharide export system permease protein [K07091]
- TAC_02225: lipoprotein-releasing system permease protein [K09808]
- TAC_02230: lipoprotein-releasing system ATP-binding protein [K09810; EC 7.6.2.-]
- TAC_03655: zinc transport system substrate-binding protein [K09815]
- TAC_03665: zinc transport system permease protein [K09816]
- TAC_03660: zinc transport system ATP-binding protein [K09817; EC 7.2.2.20]
- TAC_03465: arginine transport system substrate-binding protein [K09996]
- TAC_02480: oligopeptide transport system ATP-binding protein [K10823]
- TAC_01785: manganese/zinc/iron transport system substrate-binding protein [K11707]
- TAC_01795: manganese/zinc/iron transport system permease protein [K11708]
- TAC_01800: manganese/zinc/iron transport system permease protein [K11709]
- TAC_01790: manganese/zinc/iron transport system ATP- binding protein [K11710; EC 7.2.2.5]
- TAC_01195: lipopolysaccharide export system permease protein [K11720]
- TAC_02465: oligopeptide transport system substrate-binding protein [K15580]
- TAC_02470: oligopeptide transport system permease protein [K15581]
- TAC_02475: oligopeptide transport system permease protein [K15582]
- TAC_02485: oligopeptide transport system ATP-binding protein [K15583]
- TAC_02095: arginine/lysine/histidine transport system permease protein [K17077]
- TAC_02100: arginine/lysine/histidine transport system ATP-binding protein [K23060; EC 7.4.2.1]
